Terpenoid backbone biosynthesis in an organism or community that the file does not name
Subsystem of creole_kbase (oquinterol/GEMs-Phureja-Creole), a genome-scale metabolic model of an organism or community that the file does not name. It holds 27 reactions.
The model file names no subsystems; reactions are grouped by the subsystem or pathway that their identifiers have in BiGG, VMH, KEGG or MetaCyc, so a group may be only a fragment of its pathway.

- Isopentenyldiphosphate ⇌ DMAPP in the m0. Isopentenyl-diphosphate delta3-delta2-isomerase (EC 5.3.3.2), no gene assigned.
- Isopentenyldiphosphate + DMAPP ⇌ PPi + H+ + Geranyldiphosphate in the m0. reac_398 (EC 2.5.1.1), no gene assigned.
- Isopentenyldiphosphate + Farnesyldiphosphate ⇌ PPi + H+ + Geranylgeranyl diphosphate in the m0. trans,trans-Farnesyl-diphosphate:isopentenyl-diphosphate (EC 2.5.1.29), no gene assigned.
- Isopentenyldiphosphate + Farnesyldiphosphate ⇌ PPi + H+ + Geranylgeranyl diphosphate in the r0. trans,trans-Farnesyl-diphosphate:isopentenyl-diphosphate (EC 2.5.1.29), no gene assigned.
- 2 NADP + CoA + Mevalonic acid ⇌ 2 NADPH + 2 H+ + HMG-CoA in the cytosol. (R)-Mevalonate:NADP+ oxidoreductase (CoA acylating) (EC 1.1.1.34), no gene assigned.
- 2 NADP + CoA + Mevalonic acid ⇌ 2 NADPH + 2 H+ + HMG-CoA in the r0. (R)-Mevalonate:NADP+ oxidoreductase (CoA acylating) (EC 1.1.1.34), no gene assigned.
- ATP + Mevalonic acid ⇌ ADP + H+ + 5-phosphomevalonate in the cytosol. ATP:(R)-mevalonate 5-phosphotransferase (EC 2.7.1.36), no gene assigned.
- ATP + H+ + 5-phosphomevalonate ⇌ ADP + 5-diphosphomevalonate in the cytosol. ATP:(R)-5-phosphomevalonate phosphotransferase (EC 2.7.4.2), no gene assigned.
- ATP + 5-diphosphomevalonate ⇌ ADP + Phosphate + CO2 + Isopentenyldiphosphate in the cytosol. ATP:(R)-5-diphosphomevalonate carboxy-lyase (dehydrating) (EC 4.1.1.33), no gene assigned.
- Isopentenyldiphosphate ⇌ DMAPP in the cytosol. Isopentenyl-diphosphate delta3-delta2-isomerase (EC 5.3.3.2), no gene assigned.
- Isopentenyldiphosphate + DMAPP ⇌ PPi + H+ + Geranyldiphosphate in the cytosol. reac_398 (EC 2.5.1.1), no gene assigned.
- Isopentenyldiphosphate + Geranyldiphosphate ⇌ PPi + H+ + Farnesyldiphosphate in the cytosol. Geranyl-diphosphate:isopentenyl-diphosphate geranyltrans-transferase (EC 2.5.1.10), no gene assigned.
- ATP + H+ + 5-phosphomevalonate ⇌ ADP + 5-diphosphomevalonate in the compartment x0. ATP:(R)-5-phosphomevalonate phosphotransferase (EC 2.7.4.2), no gene assigned.
- ATP + 5-diphosphomevalonate ⇌ ADP + Phosphate + CO2 + Isopentenyldiphosphate in the compartment x0. ATP:(R)-5-diphosphomevalonate carboxy-lyase (dehydrating) (EC 4.1.1.33), no gene assigned.
- Isopentenyldiphosphate + pendp ⇌ PPi + H+ + all-trans-Hexaprenyl diphosphate in the m0. PPTT (EC 2.5.1.-, 2.5.1.33), no gene assigned.
- Isopentenyldiphosphate + pendp ⇌ PPi + H+ + all-trans-Hexaprenyl diphosphate in the r0. PPTT (EC 2.5.1.-, 2.5.1.33), no gene assigned.
- CTP + 2-C-methyl-D-erythritol4-phosphate ⇌ PPi + 4--cytidine5-diphospho-2-C-methyl-D-erythritol in the d0. CTP: 2-C-Methyl-D-erythritol 4-phosphate cytidylyltransferase (EC 2.7.7.60), no gene assigned.
- ATP + 4--cytidine5-diphospho-2-C-methyl-D-erythritol ⇌ ADP + H+ + 2-phospho-4--cytidine5-diphospho-2-C-methyl-D-erythritol in the d0. ATP: 4-(Cytidine 5'-diphospho)-2-C-methyl-D-erythritol (EC 2.7.1.148), no gene assigned.
- 2-phospho-4--cytidine5-diphospho-2-C-methyl-D-erythritol ⇌ CMP + 2-C-methyl-D-erythritol2-4-cyclodiphosphate in the d0. 2-Phospho-4-(cytidine 5'-diphospho)-2-C-methyl-D-erythritol (EC 4.6.1.12), no gene assigned.
- NADP + 2-C-methyl-D-erythritol4-phosphate ⇌ NADPH + H+ + 1-deoxy-D-xylulose5-phosphate in the d0. 1-Deoxy-D-xylulose-5-phosphate isomeroreductase (EC 1.1.1.267), no gene assigned.
- Isopentenyldiphosphate ⇌ DMAPP in the d0. Isopentenyl-diphosphate delta3-delta2-isomerase (EC 5.3.3.2), no gene assigned.
- H2O + NADP + DMAPP ⇌ NADPH + H+ + 1-Hydroxy-2-methyl-2-butenyl 4-diphosphate in the d0. dimethyallyl diphosphate:NADP+ oxidoreductase (EC 1.17.1.2), no gene assigned.
- NADPH + H+ + 1-Hydroxy-2-methyl-2-butenyl 4-diphosphate ⇌ H2O + NADP + Isopentenyldiphosphate in the d0. isopentenyl-diphosphate:NAD(P)+ oxidoreductase (EC 1.17.1.2), no gene assigned.
- Isopentenyldiphosphate + Farnesyldiphosphate ⇌ PPi + H+ + Geranylgeranyl diphosphate in the d0. trans,trans-Farnesyl-diphosphate:isopentenyl-diphosphate (EC 2.5.1.29), no gene assigned.
- Isopentenyldiphosphate + pendp ⇌ PPi + H+ + all-trans-Hexaprenyl diphosphate in the d0. PPTT (EC 2.5.1.-, 2.5.1.33), no gene assigned.
- NADH + H+ + 1-Hydroxy-2-methyl-2-butenyl 4-diphosphate ⇌ H2O + NAD + Isopentenyldiphosphate in the d0. 1-hydroxy-2-methyl-2-(E)-butenyl 4-diphosphate reductase (ipdp) (EC 1.17.1.2), no gene assigned.
- NADH + H+ + 1-Hydroxy-2-methyl-2-butenyl 4-diphosphate ⇌ H2O + NAD + DMAPP in the d0. 1-hydroxy-2-methyl-2-(E)-butenyl 4-diphosphate reductase (dmpp) (EC 1.17.1.2), no gene assigned.